AGORA2 Bacillus mycoides BtB2 4: Fatty acid synthesis (part 2 of 2)
Organism: Bacillus mycoides BtB2 4
127 reactions and 23 genes.

65. 8-methyl-nonanoyl-ACPmalonyl-[acyl-carrier-protein] C-acyltransferase (decarboxylating), EC 2.3.1.41
   8-methyl-nonanoyl-ACP + H+ + Malonyl-[acyl-carrier protein] -> 10-methyl-3-oxo-undecanoyl-ACP + acyl carrier protein + CO2  (cytosol)
   Genes: Bacillus_mycoides_BtB2_4__.RAST.CDS.1024 and (Bacillus_mycoides_BtB2_4__.RAST.CDS.1023 or Bacillus_mycoides_BtB2_4__.RAST.CDS.1768)

66. 10-methyl-3-oxo-undecanoyl-ACPNADP+ oxidoreductase, EC 1.1.1.100
   10-methyl-3-oxo-undecanoyl-ACP + H+ + NADPH <-> 10-methyl-3-hydroxy-undecanoyl-ACP + NADP+  (cytosol)
   Genes: Bacillus_mycoides_BtB2_4__.RAST.CDS.3953 or Bacillus_mycoides_BtB2_4__.RAST.CDS.85 or Bacillus_mycoides_BtB2_4__.RAST.CDS.2436 or Bacillus_mycoides_BtB2_4__.RAST.CDS.4557 or Bacillus_mycoides_BtB2_4__.RAST.CDS.1800 or Bacillus_mycoides_BtB2_4__.RAST.CDS.3782 or Bacillus_mycoides_BtB2_4__.RAST.CDS.3408

67. 3-hydroxyacyl-CoA dehydratase (3-hydroxyisobutyryl-CoA), EC 4.2.1.17
   2-Methylprop-2-enoyl-CoA + H2O -> (S)-3-Hydroxyisobutyryl-CoA  (cytosol)
   Genes: Bacillus_mycoides_BtB2_4__.RAST.CDS.4453

68. 3-hydroxyacyl-CoA ((R)-3-hydroxybutanoyl-CoA), EC 4.2.1.55
   (R)-3-hydroxybutanoyl-CoA(4-) <-> crotonoyl-CoA(4-) + H2O  (cytosol)
   Genes: Bacillus_mycoides_BtB2_4__.RAST.CDS.1187 or Bacillus_mycoides_BtB2_4__.RAST.CDS.743

69. 3-hydroxyacyl-CoA dehydratase (3-hydroxybutanoyl-CoA), EC 4.2.1.17
   (S)-3-hydroxybutanoyl-CoA(4-) <-> crotonoyl-CoA(4-) + H2O  (cytosol)
   Genes: Bacillus_mycoides_BtB2_4__.RAST.CDS.4453

70. 2-Methylprop-2-enoyl-CoA (2-Methylbut-2-enoyl-CoA), EC 4.2.1.17
   2-methylcrotonoyl-CoA(4-) + H2O <-> (2S,3S)-3-hydroxy-2-methylbutanoyl-CoA(4-)  (cytosol)
   Genes: Bacillus_mycoides_BtB2_4__.RAST.CDS.4453 or Bacillus_mycoides_BtB2_4__.RAST.CDS.4943

71. 3-hydroxyacyl-CoA dehydrogenase (2-Methylacetoacetyl-CoA), EC 1.1.1.35
   (2S,3S)-3-hydroxy-2-methylbutanoyl-CoA(4-) + NAD+ <-> 2-methylacetoacetyl-CoA(4-) + H+ + NADH  (cytosol)
   Genes: Bacillus_mycoides_BtB2_4__.RAST.CDS.4943 and Bacillus_mycoides_BtB2_4__.RAST.CDS.4943

72. Fatty-Acid- Coenzyme A Ligase (Tetradecanoate), EC 6.2.1.3
   ATP + CoA + tetradecanoate (n-C14:0) -> AMP + Diphosphate + Tetradecanoyl-CoA (n-C14:0CoA)  (cytosol)
   Genes: Bacillus_mycoides_BtB2_4__.RAST.CDS.3466 or Bacillus_mycoides_BtB2_4__.RAST.CDS.1766 or Bacillus_mycoides_BtB2_4__.RAST.CDS.4455 or Bacillus_mycoides_BtB2_4__.RAST.CDS.3261 or Bacillus_mycoides_BtB2_4__.RAST.CDS.953 or Bacillus_mycoides_BtB2_4__.RAST.CDS.725 or Bacillus_mycoides_BtB2_4__.RAST.CDS.2456

73. C160 Fatty Acid Activation, EC 6.2.1.3
   ATP + CoA + Hexadecanoate (n-C16:0) -> AMP + Palmitoyl-CoA (n-C16:0CoA) + Diphosphate  (cytosol)
   Genes: (Bacillus_mycoides_BtB2_4__.RAST.CDS.3261 or Bacillus_mycoides_BtB2_4__.RAST.CDS.953 or Bacillus_mycoides_BtB2_4__.RAST.CDS.725 or Bacillus_mycoides_BtB2_4__.RAST.CDS.4455 or Bacillus_mycoides_BtB2_4__.RAST.CDS.2456 or Bacillus_mycoides_BtB2_4__.RAST.CDS.3466 or Bacillus_mycoides_BtB2_4__.RAST.CDS.1766) or Bacillus_mycoides_BtB2_4__.RAST.CDS.2389

74. Fatty-Acid- Coenzyme A Ligase (Hexadecenoate)
   ATP + CoA + Hexadecenoate (n-C16:1) <-> AMP + Hexadecenoyl-CoA (n-C16:1CoA) + Diphosphate  (cytosol)
   Genes: Bacillus_mycoides_BtB2_4__.RAST.CDS.2456 or Bacillus_mycoides_BtB2_4__.RAST.CDS.3261 or Bacillus_mycoides_BtB2_4__.RAST.CDS.953 or Bacillus_mycoides_BtB2_4__.RAST.CDS.725 or Bacillus_mycoides_BtB2_4__.RAST.CDS.4455 or Bacillus_mycoides_BtB2_4__.RAST.CDS.1766 or Bacillus_mycoides_BtB2_4__.RAST.CDS.3466

75. C180 Fatty Acid Activation, EC 6.2.1.3
   ATP + CoA + octadecanoate (n-C18:0) -> AMP + Diphosphate + Stearoyl-CoA (n-C18:0CoA)  (cytosol)
   Genes: Bacillus_mycoides_BtB2_4__.RAST.CDS.3466 or Bacillus_mycoides_BtB2_4__.RAST.CDS.1766 or Bacillus_mycoides_BtB2_4__.RAST.CDS.4455 or Bacillus_mycoides_BtB2_4__.RAST.CDS.725 or Bacillus_mycoides_BtB2_4__.RAST.CDS.3261 or Bacillus_mycoides_BtB2_4__.RAST.CDS.953 or Bacillus_mycoides_BtB2_4__.RAST.CDS.2456

76. C181 Fatty Acid Activation, EC 6.2.1.3
   ATP + CoA + octadecenoate (n-C18:1) -> AMP + Octadecenoyl-CoA (n-C18:1CoA) + Diphosphate  (cytosol)
   Genes: Bacillus_mycoides_BtB2_4__.RAST.CDS.953 or Bacillus_mycoides_BtB2_4__.RAST.CDS.3261 or Bacillus_mycoides_BtB2_4__.RAST.CDS.725 or Bacillus_mycoides_BtB2_4__.RAST.CDS.4455 or Bacillus_mycoides_BtB2_4__.RAST.CDS.2456 or Bacillus_mycoides_BtB2_4__.RAST.CDS.3466 or Bacillus_mycoides_BtB2_4__.RAST.CDS.1766

77. fatty-acid--CoA ligase (ANTEISO15), EC 6.2.1.3
   ATP + CoA + Fatty acid (Anteiso-C15:0) <-> fa4coa,Anteiso-C15:0 CoA Anteisopentadecanoyl-CoA + AMP + Diphosphate  (cytosol)
   Genes: Bacillus_mycoides_BtB2_4__.RAST.CDS.1766 or Bacillus_mycoides_BtB2_4__.RAST.CDS.3466 or Bacillus_mycoides_BtB2_4__.RAST.CDS.2456 or Bacillus_mycoides_BtB2_4__.RAST.CDS.4455 or Bacillus_mycoides_BtB2_4__.RAST.CDS.725 or Bacillus_mycoides_BtB2_4__.RAST.CDS.3261 or Bacillus_mycoides_BtB2_4__.RAST.CDS.953

78. fatty-acid--CoA ligase (ANTEISO17), EC 6.2.1.3
   ATP + CoA + Fatty acid (Anteiso-C17:0) <-> fa12coa,Anteiso-C17:0 CoA Anteisoheptadecanoyl-CoA + AMP + Diphosphate  (cytosol)
   Genes: Bacillus_mycoides_BtB2_4__.RAST.CDS.2456 or Bacillus_mycoides_BtB2_4__.RAST.CDS.3261 or Bacillus_mycoides_BtB2_4__.RAST.CDS.725 or Bacillus_mycoides_BtB2_4__.RAST.CDS.953 or Bacillus_mycoides_BtB2_4__.RAST.CDS.4455 or Bacillus_mycoides_BtB2_4__.RAST.CDS.1766 or Bacillus_mycoides_BtB2_4__.RAST.CDS.3466

79. fatty-acid--CoA ligase (ISO14), EC 6.2.1.3
   ATP + CoA + Fatty acid (Iso-C14:0) <-> AMP + fa1coa,Iso-C14:0 CoA Isotetradecanoyl-CoA + Diphosphate  (cytosol)
   Genes: Bacillus_mycoides_BtB2_4__.RAST.CDS.3466 or Bacillus_mycoides_BtB2_4__.RAST.CDS.1766 or Bacillus_mycoides_BtB2_4__.RAST.CDS.4455 or Bacillus_mycoides_BtB2_4__.RAST.CDS.953 or Bacillus_mycoides_BtB2_4__.RAST.CDS.3261 or Bacillus_mycoides_BtB2_4__.RAST.CDS.725 or Bacillus_mycoides_BtB2_4__.RAST.CDS.2456

80. fatty-acid--CoA ligase (ISO15), EC 6.2.1.3
   ATP + CoA + Fatty acid (Iso-C15:0) <-> AMP + fa3coa,Iso-C15:0 CoA Isopentadecanoyl-CoA + Diphosphate  (cytosol)
   Genes: Bacillus_mycoides_BtB2_4__.RAST.CDS.3466 or Bacillus_mycoides_BtB2_4__.RAST.CDS.1766 or Bacillus_mycoides_BtB2_4__.RAST.CDS.4455 or Bacillus_mycoides_BtB2_4__.RAST.CDS.3261 or Bacillus_mycoides_BtB2_4__.RAST.CDS.953 or Bacillus_mycoides_BtB2_4__.RAST.CDS.725 or Bacillus_mycoides_BtB2_4__.RAST.CDS.2456

81. fatty-acid--CoA ligase (ISO16), EC 6.2.1.3
   ATP + CoA + Fatty acid (iso-C16:0) <-> AMP + fa6coa,Iso-C16:0 CoA Isohexadecanoyl-CoA + Diphosphate  (cytosol)
   Genes: Bacillus_mycoides_BtB2_4__.RAST.CDS.1766 or Bacillus_mycoides_BtB2_4__.RAST.CDS.3466 or Bacillus_mycoides_BtB2_4__.RAST.CDS.2456 or Bacillus_mycoides_BtB2_4__.RAST.CDS.4455 or Bacillus_mycoides_BtB2_4__.RAST.CDS.953 or Bacillus_mycoides_BtB2_4__.RAST.CDS.3261 or Bacillus_mycoides_BtB2_4__.RAST.CDS.725

82. fatty-acid--CoA ligase (ISO17), EC 6.2.1.3
   ATP + CoA + Fatty acid (Iso-C17:0) <-> AMP + fa11coa, Iso-C17:0 CoA Isoheptadecanoyl-CoA + Diphosphate  (cytosol)
   Genes: Bacillus_mycoides_BtB2_4__.RAST.CDS.3261 or Bacillus_mycoides_BtB2_4__.RAST.CDS.725 or Bacillus_mycoides_BtB2_4__.RAST.CDS.953 or Bacillus_mycoides_BtB2_4__.RAST.CDS.4455 or Bacillus_mycoides_BtB2_4__.RAST.CDS.2456 or Bacillus_mycoides_BtB2_4__.RAST.CDS.3466 or Bacillus_mycoides_BtB2_4__.RAST.CDS.1766

83. 3-hydroxyacyl-CoA dehydrogenase (acetoacetyl-CoA), EC 1.1.1.35
   Acetoacetyl-CoA + H+ + NADH <-> (S)-3-hydroxybutanoyl-CoA(4-) + NAD+  (cytosol)
   Genes: Bacillus_mycoides_BtB2_4__.RAST.CDS.4943 and Bacillus_mycoides_BtB2_4__.RAST.CDS.4943

84. 3-hydroxyacyl-CoA dehydrogenase (3-oxohexanoyl-CoA), EC 1.1.1.35
   3-Oxohexanoyl-CoA + H+ + NADH <-> (S)-3-Hydroxyhexanoyl-CoA + NAD+  (cytosol)
   Genes: Bacillus_mycoides_BtB2_4__.RAST.CDS.4943 and Bacillus_mycoides_BtB2_4__.RAST.CDS.4943

85. 3-hydroxyacyl-CoA dehydrogenase (3-oxooctanoyl-CoA), EC 1.1.1.35
   3-Oxooctanoyl-CoA + H+ + NADH <-> (S)-3-Hydroxyoctanoyl-CoA + NAD+  (cytosol)
   Genes: Bacillus_mycoides_BtB2_4__.RAST.CDS.4943 and Bacillus_mycoides_BtB2_4__.RAST.CDS.4943

86. 3-hydroxyacyl-CoA dehydratase (3-hydroxyoctanoyl-CoA), EC 4.2.1.17
   (S)-3-Hydroxyoctanoyl-CoA <-> H2O + trans-Oct-2-enoyl-CoA  (cytosol)
   Genes: Bacillus_mycoides_BtB2_4__.RAST.CDS.4453

87. 3-hydroxyacyl-CoA dehydrogenase (3-oxodecanoyl-CoA), EC 1.1.1.35
   3-Oxodecanoyl-CoA + H+ + NADH <-> (S)-3-Hydroxydecanoyl-CoA + NAD+  (cytosol)
   Genes: Bacillus_mycoides_BtB2_4__.RAST.CDS.4943 and Bacillus_mycoides_BtB2_4__.RAST.CDS.4943

88. 3-hydroxyacyl-CoA dehydratase (3-hydroxydecanoyl-CoA), EC 4.2.1.17
   (S)-3-Hydroxydecanoyl-CoA <-> trans-Dec-2-enoyl-CoA + H2O  (cytosol)
   Genes: Bacillus_mycoides_BtB2_4__.RAST.CDS.4453

89. 3-hydroxyacyl-CoA dehydrogenase (3-oxododecanoyl-CoA), EC 1.1.1.35
   3-Oxododecanoyl-CoA + H+ + NADH <-> (S)-3-Hydroxydodecanoyl-CoA + NAD+  (cytosol)
   Genes: Bacillus_mycoides_BtB2_4__.RAST.CDS.4943 and Bacillus_mycoides_BtB2_4__.RAST.CDS.4943

90. 3-hydroxyacyl-CoA dehydratase (3-hydroxydodecanoyl-CoA), EC 4.2.1.17
   (S)-3-Hydroxydodecanoyl-CoA <-> trans-Dodec-2-enoyl-CoA + H2O  (cytosol)
   Genes: Bacillus_mycoides_BtB2_4__.RAST.CDS.4453

91. 3-hydroxyacyl-CoA dehydrogenase (3-oxotetradecanoyl-CoA), EC 1.1.1.35
   3-Oxotetradecanoyl-CoA + H+ + NADH <-> (S)-3-Hydroxytetradecanoyl-CoA + NAD+  (cytosol)
   Genes: Bacillus_mycoides_BtB2_4__.RAST.CDS.4943 and Bacillus_mycoides_BtB2_4__.RAST.CDS.4943

92. 3-hydroxyacyl-CoA dehydratase (3-hydroxytetradecanoyl-CoA), EC 4.2.1.17
   (S)-3-Hydroxytetradecanoyl-CoA <-> H2O + trans-Tetradec-2-enoyl-CoA  (cytosol)
   Genes: Bacillus_mycoides_BtB2_4__.RAST.CDS.4453

93. 3-hydroxyacyl-CoA dehydrogenase (3-oxohexadecanoyl-CoA), EC 1.1.1.35
   3-oxopalmitoyl-CoA(4-) + H+ + NADH <-> (S)-3-Hydroxyhexadecanoyl-CoA + NAD+  (cytosol)
   Genes: Bacillus_mycoides_BtB2_4__.RAST.CDS.4943 and Bacillus_mycoides_BtB2_4__.RAST.CDS.4943

94. 3-hydroxyacyl-CoA dehydratase (3-hydroxyhexadecanoyl-CoA), EC 4.2.1.17
   (S)-3-Hydroxyhexadecanoyl-CoA <-> H2O + trans-Hexadec-2-enoyl-CoA  (cytosol)
   Genes: Bacillus_mycoides_BtB2_4__.RAST.CDS.4453

95. 3-hydroxyadipyl-CoA dehydrogenase (NADH), EC 1.1.1.35
   (3S)-3-Hydroxyadipyl-CoA + NAD+ -> H+ + NADH + 3-Oxoadipyl-CoA  (cytosol)
   Genes: Bacillus_mycoides_BtB2_4__.RAST.CDS.4943 and Bacillus_mycoides_BtB2_4__.RAST.CDS.4943

96. beta-ketoacyl-ACP synthase, EC 2.3.1.41
   Acetyl-ACP + H+ + Malonyl-[acyl-carrier protein] -> acyl carrier protein + Acetoacetyl-ACP + CO2  (cytosol)
   Genes: (Bacillus_mycoides_BtB2_4__.RAST.CDS.1768 or Bacillus_mycoides_BtB2_4__.RAST.CDS.1023) and Bacillus_mycoides_BtB2_4__.RAST.CDS.1024

97. 3-oxoacyl-[acyl-carrier-protein] reductase (n-C4:0), EC 1.1.1.100
   Acetoacetyl-ACP + H+ + NADPH <-> (3R)-3-Hydroxyacyl-[acyl-carrier protein] + NADP+  (cytosol)
   Genes: Bacillus_mycoides_BtB2_4__.RAST.CDS.3953 or Bacillus_mycoides_BtB2_4__.RAST.CDS.85 or Bacillus_mycoides_BtB2_4__.RAST.CDS.2436 or Bacillus_mycoides_BtB2_4__.RAST.CDS.4557 or Bacillus_mycoides_BtB2_4__.RAST.CDS.1800 or Bacillus_mycoides_BtB2_4__.RAST.CDS.3408 or Bacillus_mycoides_BtB2_4__.RAST.CDS.3782

98. 3-hydroxyacyl-[acyl-carrier-protein] dehydratase (n-C4:0), EC 4.2.1.59
   (3R)-3-Hydroxyacyl-[acyl-carrier protein] -> But-2-enoyl-[acyl-carrier protein] + H2O  (cytosol)

99. enoyl-[acyl-carrier-protein] reductase (NADH) (n-C4:0), EC 1.3.1.9
   But-2-enoyl-[acyl-carrier protein] + H+ + NADH -> Butyryl-ACP (n-C4:0ACP) + NAD+  (cytosol)
   Genes: Bacillus_mycoides_BtB2_4__.RAST.CDS.1071

100. 3-oxoacyl-[acyl-carrier-protein] synthase (n-C6:0), EC 2.3.1.41
   Butyryl-ACP (n-C4:0ACP) + H+ + Malonyl-[acyl-carrier protein] -> 3-Oxohexanoyl-[acyl-carrier protein] + acyl carrier protein + CO2  (cytosol)
   Genes: Bacillus_mycoides_BtB2_4__.RAST.CDS.1024 and (Bacillus_mycoides_BtB2_4__.RAST.CDS.1768 or Bacillus_mycoides_BtB2_4__.RAST.CDS.1023)

101. 3-oxoacyl-[acyl-carrier-protein] reductase (n-C6:0), EC 1.1.1.100
   3-Oxohexanoyl-[acyl-carrier protein] + H+ + NADPH <-> (R)-3-Hydroxyhexanoyl-[acyl-carrier protein] + NADP+  (cytosol)
   Genes: Bacillus_mycoides_BtB2_4__.RAST.CDS.85 or Bacillus_mycoides_BtB2_4__.RAST.CDS.3953 or Bacillus_mycoides_BtB2_4__.RAST.CDS.3782 or Bacillus_mycoides_BtB2_4__.RAST.CDS.3408 or Bacillus_mycoides_BtB2_4__.RAST.CDS.4557 or Bacillus_mycoides_BtB2_4__.RAST.CDS.1800 or Bacillus_mycoides_BtB2_4__.RAST.CDS.2436

102. 3-hydroxyacyl-[acyl-carrier-protein] dehydratase (n-C6:0), EC 4.2.1.59
   (R)-3-Hydroxyhexanoyl-[acyl-carrier protein] -> H2O + trans-Hex-2-enoyl-[acyl-carrier protein]  (cytosol)

103. enoyl-[acyl-carrier-protein] reductase (NADH) (n-C6:0), EC 1.3.1.9
   H+ + NADH + trans-Hex-2-enoyl-[acyl-carrier protein] -> Hexanoyl-ACP (n-C6:0ACP) + NAD+  (cytosol)
   Genes: Bacillus_mycoides_BtB2_4__.RAST.CDS.1071

104. 3-oxoacyl-[acyl-carrier-protein] synthase (n-C8:0), EC 2.3.1.41
   H+ + Hexanoyl-ACP (n-C6:0ACP) + Malonyl-[acyl-carrier protein] -> 3-Oxooctanoyl-[acyl-carrier protein] + acyl carrier protein + CO2  (cytosol)
   Genes: (Bacillus_mycoides_BtB2_4__.RAST.CDS.1023 or Bacillus_mycoides_BtB2_4__.RAST.CDS.1768) and Bacillus_mycoides_BtB2_4__.RAST.CDS.1024

105. 3-oxoacyl-[acyl-carrier-protein] reductase (n-C8:0), EC 1.1.1.100
   3-Oxooctanoyl-[acyl-carrier protein] + H+ + NADPH <-> (R)-3-Hydroxyoctanoyl-[acyl-carrier protein] + NADP+  (cytosol)
   Genes: Bacillus_mycoides_BtB2_4__.RAST.CDS.3782 or Bacillus_mycoides_BtB2_4__.RAST.CDS.3408 or Bacillus_mycoides_BtB2_4__.RAST.CDS.2436 or Bacillus_mycoides_BtB2_4__.RAST.CDS.1800 or Bacillus_mycoides_BtB2_4__.RAST.CDS.4557 or Bacillus_mycoides_BtB2_4__.RAST.CDS.85 or Bacillus_mycoides_BtB2_4__.RAST.CDS.3953

106. 3-hydroxyacyl-[acyl-carrier-protein] dehydratase (n-C8:0), EC 4.2.1.59
   (R)-3-Hydroxyoctanoyl-[acyl-carrier protein] -> H2O + trans-Oct-2-enoyl-[acyl-carrier protein]  (cytosol)

107. enoyl-[acyl-carrier-protein] reductase (NADH) (n-C8:0), EC 1.3.1.9
   H+ + NADH + trans-Oct-2-enoyl-[acyl-carrier protein] -> NAD+ + Octanoyl-ACP (n-C8:0ACP)  (cytosol)
   Genes: Bacillus_mycoides_BtB2_4__.RAST.CDS.1071

108. 3-oxoacyl-[acyl-carrier-protein] synthase (n-C10:0), EC 2.3.1.41
   H+ + Malonyl-[acyl-carrier protein] + Octanoyl-ACP (n-C8:0ACP) -> 3-Oxodecanoyl-[acyl-carrier protein] + acyl carrier protein + CO2  (cytosol)
   Genes: (Bacillus_mycoides_BtB2_4__.RAST.CDS.1023 or Bacillus_mycoides_BtB2_4__.RAST.CDS.1768) and Bacillus_mycoides_BtB2_4__.RAST.CDS.1024

109. 3-oxoacyl-[acyl-carrier-protein] reductase (n-C10:0), EC 1.1.1.100
   3-Oxodecanoyl-[acyl-carrier protein] + H+ + NADPH <-> (R)-3-Hydroxydecanoyl-[acyl-carrier protein] + NADP+  (cytosol)
   Genes: Bacillus_mycoides_BtB2_4__.RAST.CDS.2436 or Bacillus_mycoides_BtB2_4__.RAST.CDS.1800 or Bacillus_mycoides_BtB2_4__.RAST.CDS.4557 or Bacillus_mycoides_BtB2_4__.RAST.CDS.3782 or Bacillus_mycoides_BtB2_4__.RAST.CDS.3408 or Bacillus_mycoides_BtB2_4__.RAST.CDS.3953 or Bacillus_mycoides_BtB2_4__.RAST.CDS.85

110. 3-hydroxyacyl-[acyl-carrier-protein] dehydratase (n-C10:0), EC 4.2.1.59
   (R)-3-Hydroxydecanoyl-[acyl-carrier protein] -> H2O + trans-Dec-2-enoyl-[acyl-carrier protein]  (cytosol)

111. enoyl-[acyl-carrier-protein] reductase (NADH) (n-C10:0), EC 1.3.1.9
   H+ + NADH + trans-Dec-2-enoyl-[acyl-carrier protein] -> Decanoyl-ACP (n-C10:0ACP) + NAD+  (cytosol)
   Genes: Bacillus_mycoides_BtB2_4__.RAST.CDS.1071

112. 3-oxoacyl-[acyl-carrier-protein] synthase (n-C12:0), EC 2.3.1.41
   Decanoyl-ACP (n-C10:0ACP) + H+ + Malonyl-[acyl-carrier protein] -> 3-Oxododecanoyl-[acyl-carrier protein] + acyl carrier protein + CO2  (cytosol)
   Genes: Bacillus_mycoides_BtB2_4__.RAST.CDS.1024 and (Bacillus_mycoides_BtB2_4__.RAST.CDS.1768 or Bacillus_mycoides_BtB2_4__.RAST.CDS.1023)

113. 3-oxoacyl-[acyl-carrier-protein] reductase (n-C12:0), EC 1.1.1.100
   3-Oxododecanoyl-[acyl-carrier protein] + H+ + NADPH <-> (R)-3-Hydroxydodecanoyl-[acyl-carrier protein] + NADP+  (cytosol)
   Genes: Bacillus_mycoides_BtB2_4__.RAST.CDS.85 or Bacillus_mycoides_BtB2_4__.RAST.CDS.3953 or Bacillus_mycoides_BtB2_4__.RAST.CDS.3782 or Bacillus_mycoides_BtB2_4__.RAST.CDS.3408 or Bacillus_mycoides_BtB2_4__.RAST.CDS.2436 or Bacillus_mycoides_BtB2_4__.RAST.CDS.1800 or Bacillus_mycoides_BtB2_4__.RAST.CDS.4557

114. 3-hydroxyacyl-[acyl-carrier-protein] dehydratase (n-C12:0), EC 4.2.1.59
   (R)-3-Hydroxydodecanoyl-[acyl-carrier protein] -> H2O + trans-Dodec-2-enoyl-[acyl-carrier protein]  (cytosol)

115. enoyl-[acyl-carrier-protein] reductase (NADH) (n-C12:0), EC 1.3.1.9
   H+ + NADH + trans-Dodec-2-enoyl-[acyl-carrier protein] -> Dodecanoyl-ACP (n-C12:0ACP) + NAD+  (cytosol)
   Genes: Bacillus_mycoides_BtB2_4__.RAST.CDS.1071

116. 3-oxoacyl-[acyl-carrier-protein] synthase (n-C14:0), EC 2.3.1.41
   Dodecanoyl-ACP (n-C12:0ACP) + H+ + Malonyl-[acyl-carrier protein] -> 3-Oxotetradecanoyl-[acyl-carrier protein] + acyl carrier protein + CO2  (cytosol)
   Genes: (Bacillus_mycoides_BtB2_4__.RAST.CDS.1023 or Bacillus_mycoides_BtB2_4__.RAST.CDS.1768) and Bacillus_mycoides_BtB2_4__.RAST.CDS.1024

117. 3-oxoacyl-[acyl-carrier-protein] reductase (n-C14:0), EC 1.1.1.100
   3-Oxotetradecanoyl-[acyl-carrier protein] + H+ + NADPH <-> (R)-3-Hydroxytetradecanoyl-[acyl-carrier protein] + NADP+  (cytosol)
   Genes: Bacillus_mycoides_BtB2_4__.RAST.CDS.3953 or Bacillus_mycoides_BtB2_4__.RAST.CDS.85 or Bacillus_mycoides_BtB2_4__.RAST.CDS.4557 or Bacillus_mycoides_BtB2_4__.RAST.CDS.1800 or Bacillus_mycoides_BtB2_4__.RAST.CDS.2436 or Bacillus_mycoides_BtB2_4__.RAST.CDS.3782 or Bacillus_mycoides_BtB2_4__.RAST.CDS.3408

118. 3-hydroxyacyl-[acyl-carrier-protein] dehydratase (n-C14:0), EC 4.2.1.59
   (R)-3-Hydroxytetradecanoyl-[acyl-carrier protein] -> H2O + trans-Tetradec-2-enoyl-[acyl-carrier protein]  (cytosol)

119. enoyl-[acyl-carrier-protein] reductase (NADH) (n-C14:0), EC 1.3.1.9
   H+ + NADH + trans-Tetradec-2-enoyl-[acyl-carrier protein] -> Myristoyl-ACP (n-C14:0ACP) + NAD+  (cytosol)
   Genes: Bacillus_mycoides_BtB2_4__.RAST.CDS.1071

120. 3-oxoacyl-[acyl-carrier-protein] synthase (n-C16:0), EC 2.3.1.41
   H+ + Malonyl-[acyl-carrier protein] + Myristoyl-ACP (n-C14:0ACP) -> 3-Oxohexadecanoyl-[acyl-carrier protein] + acyl carrier protein + CO2  (cytosol)
   Genes: (Bacillus_mycoides_BtB2_4__.RAST.CDS.1023 or Bacillus_mycoides_BtB2_4__.RAST.CDS.1768) and Bacillus_mycoides_BtB2_4__.RAST.CDS.1024

121. 3-oxoacyl-[acyl-carrier-protein] reductase (n-C16:0), EC 1.1.1.100
   3-Oxohexadecanoyl-[acyl-carrier protein] + H+ + NADPH <-> R-3-hydroxypalmitoyl-[acyl-carrier protein] + NADP+  (cytosol)
   Genes: Bacillus_mycoides_BtB2_4__.RAST.CDS.3953 or Bacillus_mycoides_BtB2_4__.RAST.CDS.85 or Bacillus_mycoides_BtB2_4__.RAST.CDS.2436 or Bacillus_mycoides_BtB2_4__.RAST.CDS.4557 or Bacillus_mycoides_BtB2_4__.RAST.CDS.1800 or Bacillus_mycoides_BtB2_4__.RAST.CDS.3782 or Bacillus_mycoides_BtB2_4__.RAST.CDS.3408

122. 3-hydroxyacyl-[acyl-carrier-protein] dehydratase (n-C16:0), EC 4.2.1.59
   R-3-hydroxypalmitoyl-[acyl-carrier protein] -> H2O + trans-Hexadec-2-enoyl-[acyl-carrier protein]  (cytosol)

123. enoyl-[acyl-carrier-protein] reductase (NADH) (n-C16:0), EC 1.3.1.9
   H+ + NADH + trans-Hexadec-2-enoyl-[acyl-carrier protein] -> NAD+ + Palmitoyl-ACP (n-C16:0ACP)  (cytosol)
   Genes: Bacillus_mycoides_BtB2_4__.RAST.CDS.1071

124. 3-oxoacyl-[acyl-carrier-protein] synthase (n-C18:0), EC 2.3.1.41
   H+ + Malonyl-[acyl-carrier protein] + Palmitoyl-ACP (n-C16:0ACP) -> 3-Oxooctadecanoyl-[acyl-carrier protein] + acyl carrier protein + CO2  (cytosol)
   Genes: Bacillus_mycoides_BtB2_4__.RAST.CDS.1024 and (Bacillus_mycoides_BtB2_4__.RAST.CDS.1768 or Bacillus_mycoides_BtB2_4__.RAST.CDS.1023)

125. 3-oxoacyl-[acyl-carrier-protein] reductase (n-C18:0), EC 1.1.1.100
   3-Oxooctadecanoyl-[acyl-carrier protein] + H+ + NADPH <-> (R)-3-Hydroxyoctadecanoyl-[acyl-carrier protein] + NADP+  (cytosol)
   Genes: Bacillus_mycoides_BtB2_4__.RAST.CDS.2436 or Bacillus_mycoides_BtB2_4__.RAST.CDS.1800 or Bacillus_mycoides_BtB2_4__.RAST.CDS.4557 or Bacillus_mycoides_BtB2_4__.RAST.CDS.3408 or Bacillus_mycoides_BtB2_4__.RAST.CDS.3782 or Bacillus_mycoides_BtB2_4__.RAST.CDS.3953 or Bacillus_mycoides_BtB2_4__.RAST.CDS.85

126. 3-hydroxyacyl-[acyl-carrier-protein] dehydratase (n-C18:0), EC 4.2.1.59
   (R)-3-Hydroxyoctadecanoyl-[acyl-carrier protein] -> H2O + trans-octadec-2-enoyl-[acyl-carrier protein]  (cytosol)

127. enoyl-[acyl-carrier-protein] reductase (NADH) (n-C18:0), EC 1.3.1.9
   H+ + NADH + trans-octadec-2-enoyl-[acyl-carrier protein] -> NAD+ + Octadecanoyl-ACP (n-C18:0ACP)  (cytosol)
   Genes: Bacillus_mycoides_BtB2_4__.RAST.CDS.1071